ATP-driven transport in an organism or community that the file does not name
Subsystem of SRR9220115.asm1 (Gibbons-Lab/2021_microbiome_course_data), a genome-scale metabolic model of an organism or community that the file does not name. It holds 13 reactions and 17 genes.
The model file names no subsystems; reactions are grouped by the subsystem or pathway that their identifiers have in BiGG, VMH, KEGG or MetaCyc, so a group may be only a fragment of its pathway.

1. L-arginine transport via ABC system (ARGabc), EC 3.6.3.21
   L-Arginine [extracellular space] + ATP [cytosol] + H2O [cytosol] → ADP [cytosol] + L-Arginine [cytosol] + H+ [cytosol] + Phosphate [cytosol]
   Genes: k141_191_73 or k141_229_176 or k141_280_14 or k141_280_15 or (k141_191_72 and k141_191_73) or (k141_191_71 and k141_191_73 and k141_280_14)
   Rhea 29879, 29880; MetaNetX MNXR95952

2. L-asparagine transport via ABC system (ASNabc)
   L-Asparagine [extracellular space] + ATP [cytosol] + H2O [cytosol] → ADP [cytosol] + L-Asparagine [cytosol] + H+ [cytosol] + Phosphate [cytosol]
   Genes: k141_191_73 or k141_229_176 or k141_280_14 or k141_280_15
   MetaNetX MNXR96065

3. Glycine transport via ABC system (GLYabc)
   ATP [cytosol] + Glycine [extracellular space] + H2O [cytosol] → ADP [cytosol] + Glycine [cytosol] + H+ [cytosol] + Phosphate [cytosol]
   Genes: k141_191_73 or k141_229_176 or k141_280_14 or k141_280_15
   MetaNetX MNXR100367

4. L-lysine transport via ABC system (LYSabc), EC 3.6.3.21
   ATP [cytosol] + H2O [cytosol] + L-Lysine [extracellular space] → ADP [cytosol] + H+ [cytosol] + L-Lysine [cytosol] + Phosphate [cytosol]
   Genes: k141_191_73 or k141_229_176 or k141_280_14 or k141_280_15
   Rhea 29887, 29888; MetaNetX MNXR101265

5. NAabc
   ATP [cytosol] + H2O [cytosol] + Sodium [extracellular space] → ADP [cytosol] + H+ [cytosol] + Sodium [cytosol] + Phosphate [cytosol]
   Genes: k141_191_87

6. NO3abc
   ATP [cytosol] + H2O [cytosol] + Nitrate [extracellular space] → ADP [cytosol] + H+ [cytosol] + Nitrate [cytosol] + Phosphate [cytosol]
   Genes: k141_229_176 or k141_239_21

7. PHEabc
   ATP [cytosol] + H2O [cytosol] + L-Phenylalanine [extracellular space] → ADP [cytosol] + H+ [cytosol] + L-Phenylalanine [cytosol] + Phosphate [cytosol]
   Genes: k141_191_73 or k141_229_176 or k141_280_14 or k141_280_15

8. PPATabc
   ATP [cytosol] + H2O [cytosol] + Phosphonate [extracellular space] → ADP [cytosol] + H+ [cytosol] + Phosphate [cytosol] + Phosphonate [cytosol]
   Genes: k141_31_103 or k141_31_104

9. Raffinose transport via ABC system (import) (RAFFabc)
   ATP [cytosol] + H2O [cytosol] + Raffinose [extracellular space] → ADP [cytosol] + H+ [cytosol] + Phosphate [cytosol] + Raffinose [cytosol]
   Genes: k141_248_10 and k141_248_8 and k141_248_9
   MetaNetX MNXR103417

10. L-serine transport via ABC system (SERabc)
   ATP [cytosol] + H2O [cytosol] + L-Serine [extracellular space] → ADP [cytosol] + H+ [cytosol] + Phosphate [cytosol] + L-Serine [cytosol]
   Genes: k141_191_73 or k141_229_176 or k141_280_14 or k141_280_15
   MetaNetX MNXR104351

11. L-threonine transport via ABC system (THRabc)
   ATP [cytosol] + H2O [cytosol] + L-Threonine [extracellular space] → ADP [cytosol] + H+ [cytosol] + Phosphate [cytosol] + L-Threonine [cytosol]
   Genes: k141_191_73 or k141_229_176 or k141_280_14 or k141_280_15 or (k141_150_113 and k141_150_114 and k141_150_115 and k141_150_116)
   MetaNetX MNXR104849

12. TRPabc
   ATP [cytosol] + H2O [cytosol] + L-Tryptophan [extracellular space] → ADP [cytosol] + H+ [cytosol] + Phosphate [cytosol] + L-Tryptophan [cytosol]
   Genes: k141_191_73 or k141_229_176 or k141_280_14 or k141_280_15

13. TYRabc
   ATP [cytosol] + H2O [cytosol] + L-Tyrosine [extracellular space] → ADP [cytosol] + H+ [cytosol] + Phosphate [cytosol] + L-Tyrosine [cytosol]
   Genes: k141_191_73 or k141_229_176 or k141_280_14 or k141_280_15

Genes: k141_191_73, k141_229_176, k141_280_14, k141_280_15, k141_191_72, k141_191_71, k141_191_87, k141_239_21, k141_31_103, k141_31_104, k141_248_10, k141_248_8, k141_248_9, k141_150_113, k141_150_114, k141_150_115, k141_150_116